One subsystem of EMBL GEMs Succinivibrio dextrinosolvens DSM 3072, a genome-scale metabolic model of Succinivibrio dextrinosolvens DSM 3072: 7 reactions and 12 genes.
The model file names no subsystems; reactions are grouped by the subsystem or pathway that their identifiers have in BiGG, VMH, KEGG or MetaCyc, so a group may be only a fragment of its pathway.

1. Alanyl aminopeptidase (cys-gly), EC 3.4.13.18
   Cys-Gly + H2O => L-Cysteine + Glycine  (cytosol)
   Genes: WP_078928550.1 or WP_078929024.1 or WP_078929025.1 or WP_078929465.1

2. Cysteine Desulfhydrase, EC 4.4.1.8
   L-Cysteine + H2O => Hydrogen sulfide + Ammonium + Pyruvate  (cytosol)
   Genes: WP_078927828.1

3. Cysteine synthase, EC 2.5.1.65
   O-Acetyl-L-serine + Hydrogen sulfide => Acetate + L-Cysteine + H+  (cytosol)
   Genes: WP_078927827.1 or WP_078928558.1 or WP_078928969.1

4. Cysteine desulfurase
   L-Cysteine => L-Alanine + Sulfur  (cytosol)
   Genes: WP_078929025.1

5. Sulfate adenyltransferase, EC 2.7.7.4
   ATP + GTP + H2O + Sulfate => Adenosine 5'-phosphosulfate + GDP + Phosphate + Diphosphate  (cytosol)
   Genes: WP_078929370.1

6. Serine O-acetyltransferase, EC 2.3.1.30
   Acetyl-CoA + L-Serine <=> O-Acetyl-L-serine + CoA  (cytosol)
   Genes: WP_078928247.1 or WP_078929616.1

7. O-acetyl-L-serine sulfhydrylase, EC 2.5.1.47
   O-Acetyl-L-serine + Thiosulfate => Acetate + S-Sulfo-L-cysteine  (cytosol)
   Genes: WP_078928072.1

Subsystem: Cysteine Metabolism